allopregnanolone biosynthesis in an organism or community that the file does not name
Subsystem of 382_genome (pavan-kumar-s/community_modelling), a genome-scale metabolic model of an organism or community that the file does not name. It holds 9 reactions and 1 gene.

1. Androsterone:NAD+ oxidoreductase, EC 1.1.1.213
   NAD + Androsterone <=> H+ + NADH + Androstanedione  (cytosol)
   Genes: NODE_1_3518541_3519341

2. Androsterone:NADP+ oxidoreductase, EC 1.1.1.213
   NADP + Androsterone <=> H+ + NADPH + Androstanedione  (cytosol)
   Genes: NODE_1_3518541_3519341

3. 3alpha,7alpha-Dihydroxy-5beta-cholestane:NAD+ oxidoreductase (B-specific), EC 1.1.1.213
   NAD + 5beta-Cholestane-3alpha,7alpha-diol <=> H+ + NADH + 7alpha-Hydroxy-5beta-cholestan-3-one  (cytosol)
   Genes: NODE_1_3518541_3519341

4. 3alpha,7alpha-Dihydroxy-5beta-cholestane:NADP+ oxidoreductase (B-specific), EC 1.1.1.213
   NADP + 5beta-Cholestane-3alpha,7alpha-diol <=> H+ + NADPH + 7alpha-Hydroxy-5beta-cholestan-3-one  (cytosol)
   Genes: NODE_1_3518541_3519341

5. 3alpha,7alpha,12alpha-Trihydroxy-5beta-cholestane:NAD+ oxidoreductase (B-specific), EC 1.1.1.213
   NAD + 3alpha,7alpha,12alpha-Trihydroxycoprostane <=> H+ + NADH + 7alpha,12alpha-Dihydroxy-5beta-cholestan-3-one  (cytosol)
   Genes: NODE_1_3518541_3519341

6. 3alpha,7alpha,12alpha-Trihydroxy-5beta-cholestane:NADP+ oxidoreductase (B-specific), EC 1.1.1.213
   NADP + 3alpha,7alpha,12alpha-Trihydroxycoprostane <=> H+ + NADPH + 7alpha,12alpha-Dihydroxy-5beta-cholestan-3-one  (cytosol)
   Genes: NODE_1_3518541_3519341

7. 3alpha-hydroxy-5alpha-pregnan-20-one:NADP+ 3-oxidoreductase(A-specific), EC 1.1.1.213
   H+ + NADPH + 5alpha-Pregnane-3,20-dione <=> NADP + 3-alpha-OH DHP  (cytosol)
   Genes: NODE_1_3518541_3519341

8. 3alpha,21-dihydroxy-5alpha-pregnan-20-one:NADP+ 3-oxidoreductase(A-specific), EC 1.1.1.213
   H+ + NADPH + Allopregnane-21-ol-3,20-dione <=> NADP + 5-alpha-THDOC  (cytosol)
   Genes: NODE_1_3518541_3519341

9. 5alpha-pregnane-3alpha,20alpha-diol:NADP+ oxidoreductase(A-specific), EC 1.1.1.213
   H+ + NADPH + Allopregnan-20alpha-ol-3-one <=> NADP + Allopregnane-3alpha,20alpha-diol  (cytosol)
   Genes: NODE_1_3518541_3519341